# Cardiolipin Biosynthesis CL(i-15:0/i-20:0/22:0/24:0) (PW502387)

Organism: Homo sapiens
Category: Metabolic

## Summary
Cardiolipin (CL) is an important component of the inner mitochondrial membrane where it constitutes about 20% of the total lipid composition. It is essential for the optimal function of numerous enzymes that are involved in mitochondrial energy metabolism (Wikipedia). Cardiolipin biosynthesis occurs mainly in the mitochondria, but there also exists an alternative synthesis route for CDP-diacylglycerol that takes place in the endoplasmic reticulum. This second route may supplement this pathway. All membrane-localized enzymes are coloured dark green in the image. First, dihydroxyacetone phosphate (or glycerone phosphate) from glycolysis is used by the cytosolic enzyme glycerol-3-phosphate dehydrogenase [NAD(+)] to synthesize sn-glycerol 3-phosphate. Second, the mitochondrial outer membrane enzyme glycerol-3-phosphate acyltransferase esterifies an acyl-group to the sn-1 position of sn-glycerol 3-phosphate to form 1-acyl-sn-glycerol 3-phosphate (lysophosphatidic acid or LPA). Third, the enzyme 1-acyl-sn-glycerol-3-phosphate acyltransferase converts LPA into phosphatidic acid (PA or 1,2-diacyl-sn-glycerol 3-phosphate) by esterifying an acyl-group to the sn-2 position of the glycerol backbone. PA is then transferred to the inner mitochondrial membrane to continue cardiolipin synthesis. Fourth, magnesium-dependent phosphatidate cytidylyltransferase catalyzes the conversion of PA into CDP-diacylglycerol. Fifth, CDP-diacylglycerol--glycerol-3-phosphate 3-phosphatidyltransferase synthesizes phosphatidylglycerophosphate (PGP). Sixth, phosphatidylglycerophosphatase and protein-tyrosine phosphatase dephosphorylates PGP to form phosphatidylglycerol (PG). Last, cardiolipin synthase catalyzes the synthesis of cardiolipin by transferring a phosphatidyl group from a second CDP-diacylglycerol to PG. It requires a divalent metal cation cofactor.

## Reactions among these elements
1. Dihydroxyacetone phosphate + NADH => Glycerol 3-phosphate + NAD; enzyme: Glycerol-3-phosphate dehydrogenase [NAD(+)], cytoplasmic (GPD1)
2. Isopentadecanoyl-CoA + Glycerol 3-phosphate => Coenzyme A + LysoPA(i-15:0/0:0); enzyme: Glycerol-3-phosphate acyltransferase

## Proteins
Glycerol-3-phosphate dehydrogenase [NAD(+)], cytoplasmic (GPD1, P21695); 1-Acyl-sn-glycerol-3-phosphate acyltransferase epsilon (AGPAT5, Q9NUQ2); Phosphatidate cytidylyltransferase 2 (CDS2, O95674); CDP-diacylglycerol--glycerol-3-phosphate 3-phosphatidyltransferase, mitochondrial (PGS1, Q32NB8); Phosphatidylglycerophosphatase and protein-tyrosine phosphatase 1 (PTPMT1, Q8WUK0); Cardiolipin synthase (CRLS1, Q9UJA2); Glycerol-3-phosphate acyltransferase

## Genes in the diagram
GPAM

## Metabolites
CDP-DG(22:0/24:0); CDP-DG(i-15:0/i-20:0); Coenzyme A; Cytidine monophosphate; Cytidine triphosphate; Dihydroxyacetone phosphate; Glycerol 3-phosphate; Hydrogen Ion; Isoeicosanoyl-CoA; Isopentadecanoyl-CoA; LysoPA(i-15:0/0:0); NAD; NADH; PG(16:0/16:0); Phosphate; Pyrophosphate; Water

## References
PMID 16678169, PMID 21173190, PMID 22409430, PMID 16460752